A KEGG organism pathway
Organism: Shewanella frigidimarina (Prokaryotes > Bacteria > other Gammaproteobacteria > Shewanella) (part 2 of 2)
The steps and any description are KEGG's general ones. This genome's genes are matched to them by orthology.

## Reaction sequence 9
4) O-Phospho-4-hydroxy-L-threonine => 2-Amino-3-oxo-4-phosphonooxybutyrate. O-Phospho-4-hydroxy-L-threonine + NAD+ <=> 2-Amino-3-oxo-4-phosphonooxybutyrate + NADH + H+ (R05681, EC 1.1.1.262). Catalysed by 4-hydroxythreonine-4-phosphate dehydrogenase: Sfri_3078.
5) 2-Amino-3-oxo-4-phosphonooxybutyrate => 3-Amino-2-oxopropyl phosphate. 2-Amino-3-oxo-4-phosphonooxybutyrate <=> 3-Amino-2-oxopropyl phosphate + CO2 (R07406, EC 1.1.1.262). Catalysed by 4-hydroxythreonine-4-phosphate dehydrogenase: Sfri_3078.
6) 3-Amino-2-oxopropyl phosphate => Pyridoxine phosphate. 3-Amino-2-oxopropyl phosphate + 1-Deoxy-D-xylulose 5-phosphate <=> Pyridoxine phosphate + Orthophosphate + 2 H2O (R05838, EC 2.6.99.2). Catalysed by pyridoxine 5-phosphate synthase: Sfri_2926.
7) Pyridoxine phosphate => Pyridoxal phosphate. Pyridoxine phosphate + Oxygen <=> Hydrogen peroxide + Pyridoxal phosphate (R00278, EC 1.4.3.5). Catalysed by pyridoxamine 5'-phosphate oxidase: Sfri_1702.

## Reaction sequence 10
1) UMP <=> UDP. ATP + UMP <=> ADP + UDP (R00158, EC 2.7.4.22). Catalysed by uridylate kinase: Sfri_1272.
2) UDP <=> UTP. ATP + UDP <=> ADP + UTP (R00156, EC 2.7.4.6). Catalysed by nucleoside-diphosphate kinase: Sfri_2417.
3) UTP => CTP. ATP + UTP + Ammonia <=> ADP + Orthophosphate + CTP (R00571, EC 6.3.4.2). Catalysed by CTP synthase: Sfri_1051. Alternatively: ATP + UTP + L-Glutamine + H2O <=> ADP + Orthophosphate + CTP + L-Glutamate (R00573, EC 6.3.4.2). Catalysed by CTP synthase: Sfri_1051.
4) CTP <=> CDP. ATP + CDP <=> ADP + CTP (R00570, EC 2.7.4.6). Catalysed by nucleoside-diphosphate kinase: Sfri_2417.

## Reaction sequence 11
1) L-Aspartate => Iminoaspartate. L-Aspartate + Oxygen <=> Iminoaspartate + Hydrogen peroxide (R00481, EC 1.4.3.16). Catalysed by L-aspartate oxidase: Sfri_2936.
2) Iminoaspartate => Quinolinate. Quinolinate + 2 H2O + Orthophosphate <=> Iminoaspartate + Glycerone phosphate (R04292, EC 2.5.1.72). Catalysed by quinolinate synthase: Sfri_1938.
3) Quinolinate => Nicotinate D-ribonucleotide. Nicotinate D-ribonucleotide + Diphosphate + CO2 <=> Quinolinate + 5-Phospho-alpha-D-ribose 1-diphosphate (R03348, EC 2.4.2.19). Catalysed by nicotinate-nucleotide pyrophosphorylase (carboxylating): Sfri_3781.
4) Nicotinate D-ribonucleotide => Deamino-NAD+. ATP + Nicotinate D-ribonucleotide <=> Diphosphate + Deamino-NAD+ (R03005, EC 2.7.7.18). Catalysed by nicotinate-nucleotide adenylyltransferase: Sfri_0702.
5) Deamino-NAD+ => NAD+. ATP + Deamino-NAD+ + Ammonia <=> AMP + Diphosphate + NAD+ (R00189, EC 6.3.1.5). Catalysed by NAD+ synthase: Sfri_1542.

## Reaction sequence 12
1) Pantothenate => D-4'-Phosphopantothenate. ATP + Pantothenate <=> ADP + D-4'-Phosphopantothenate (R03018, EC 2.7.1.33). Catalysed by type I pantothenate kinase: Sfri_0133.
2) D-4'-Phosphopantothenate => (R)-4'-Phosphopantothenoyl-L-cysteine. CTP + D-4'-Phosphopantothenate + L-Cysteine <=> CMP + Diphosphate + (R)-4'-Phosphopantothenoyl-L-cysteine (R04231, EC 6.3.2.5). Catalysed by phosphopantothenoylcysteine decarboxylase / phosphopantothenate---cysteine ligase: Sfri_3829.
3) (R)-4'-Phosphopantothenoyl-L-cysteine => Pantetheine 4'-phosphate. (R)-4'-Phosphopantothenoyl-L-cysteine <=> Pantetheine 4'-phosphate + CO2 (R03269, EC 4.1.1.36). Catalysed by phosphopantothenoylcysteine decarboxylase / phosphopantothenate---cysteine ligase: Sfri_3829.
4) Pantetheine 4'-phosphate => Dephospho-CoA. ATP + Pantetheine 4'-phosphate <=> Diphosphate + Dephospho-CoA (R03035, EC 2.7.7.3). Catalysed by pantetheine-phosphate adenylyltransferase: Sfri_3926.
5) Dephospho-CoA => CoA. ATP + Dephospho-CoA <=> ADP + CoA (R00130, EC 2.7.1.24). Catalysed by dephospho-CoA kinase: Sfri_3786.

## Reaction sequence 13
1) Pimeloyl-[acyl-carrier protein] => 8-Amino-7-oxononanoate. Pimeloyl-[acyl-carrier protein] + L-Alanine <=> 8-Amino-7-oxononanoate + Acyl-carrier protein + CO2 (R10124, EC 2.3.1.47). Catalysed by 8-amino-7-oxononanoate synthase: Sfri_1476.
2) New starting compound: Pimeloyl-CoA => 8-Amino-7-oxononanoate. Pimeloyl-CoA + L-Alanine <=> 8-Amino-7-oxononanoate + CoA + CO2 (R03210, EC 2.3.1.47). Catalysed by 8-amino-7-oxononanoate synthase: Sfri_1476.
3) 8-Amino-7-oxononanoate => 7,8-Diaminononanoate. S-Adenosyl-L-methionine + 8-Amino-7-oxononanoate <=> S-Adenosyl-4-methylthio-2-oxobutanoate + 7,8-Diaminononanoate (R03231, EC 2.6.1.62). Catalysed by adenosylmethionine---8-amino-7-oxononanoate aminotransferase: Sfri_1474.
4) 7,8-Diaminononanoate => Dethiobiotin. ATP + 7,8-Diaminononanoate + CO2 <=> ADP + Orthophosphate + Dethiobiotin (R03182, EC 6.3.3.3). Catalysed by dethiobiotin synthetase: Sfri_1478.
5) Dethiobiotin => Biotin. Dethiobiotin + Sulfur donor + 2 S-Adenosyl-L-methionine + 2 e- + 2 H+ <=> Biotin + 2 L-Methionine + 2 5'-Deoxyadenosine (R01078, EC 2.8.1.6). Catalysed by biotin synthase: Sfri_1475.

## Reaction sequence 14
1) GTP => (8S)-3',8-Cyclo-7,8-dihydroguanosine 5'-triphosphate. GTP + S-Adenosyl-L-methionine + Reduced acceptor <=> (8S)-3',8-Cyclo-7,8-dihydroguanosine 5'-triphosphate + 5'-Deoxyadenosine + L-Methionine + Acceptor (R09394, EC 4.1.99.22). Catalysed by GTP 3',8-cyclase: Sfri_0082, Sfri_3922.
2) (8S)-3',8-Cyclo-7,8-dihydroguanosine 5'-triphosphate => Precursor Z. (8S)-3',8-Cyclo-7,8-dihydroguanosine 5'-triphosphate + H2O <=> Precursor Z + Diphosphate (R11372, EC 4.6.1.17). Catalysed by cyclic pyranopterin monophosphate synthase: Sfri_0083.
3) Precursor Z => Molybdopterin. Precursor Z + 2 Thiocarboxy-[sulfur-carrier protein] <=> Molybdopterin + 2 Sulfur-carrier protein (R09395, EC 2.8.1.12). Catalysed by molybdopterin synthase catalytic subunit: Sfri_0085.
4) Molybdopterin => Adenylated molybdopterin. ATP + Molybdopterin <=> Diphosphate + Adenylated molybdopterin (R09726, EC 2.7.7.75). Catalysed by molybdopterin adenylyltransferase: Sfri_3982.
5) Adenylated molybdopterin => Molybdoenzyme molybdenum cofactor. Adenylated molybdopterin + Molybdate <=> Molybdoenzyme molybdenum cofactor + AMP + H2O (R09735, EC 2.10.1.1). Catalysed by molybdopterin molybdotransferase: Sfri_0097, Sfri_3921.

## Reaction sequence 15
1) IMP => N6-(1,2-Dicarboxyethyl)-AMP. GTP + IMP + L-Aspartate <=> GDP + Orthophosphate + N6-(1,2-Dicarboxyethyl)-AMP (R01135, EC 6.3.4.4). Catalysed by adenylosuccinate synthase: Sfri_3357.
2) N6-(1,2-Dicarboxyethyl)-AMP => AMP. N6-(1,2-Dicarboxyethyl)-AMP <=> Fumarate + AMP (R01083, EC 4.3.2.2). Catalysed by adenylosuccinate lyase: Sfri_2262.
3) AMP => ADP. ATP + AMP <=> 2 ADP (R00127, EC 2.7.4.3). Catalysed by adenylate kinase: Sfri_1540.
4) ADP => ATP. ATP + NDP <=> ADP + Nucleoside triphosphate (R00331, EC 2.7.4.6). Catalysed by nucleoside-diphosphate kinase: Sfri_2417.

## Reaction sequence 16
1) Octanoyl-[acp] => [Lipoyl-carrier protein E2]-N6-octanoyl-L-lysine. Octanoyl-[acp] + Lipoyl-carrier protein E2 <=> [Lipoyl-carrier protein E2]-N6-octanoyl-L-lysine + Acyl-carrier protein (R12427, EC 2.3.1.181). Catalysed by lipoyl(octanoyl) transferase: Sfri_0693.
2) [Lipoyl-carrier protein E2]-N6-octanoyl-L-lysine => Enzyme N6-(dihydrolipoyl)lysine. [Lipoyl-carrier protein E2]-N6-octanoyl-L-lysine + [Fe-S] cluster scaffold protein carrying a [4Fe-4S]2+ cluster + 2 S-Adenosyl-L-methionine + 2 Reduced [2Fe-2S] ferredoxin + 8 H+ <=> Enzyme N6-(dihydrolipoyl)lysine + [Fe-S] cluster scaffold protein + 2 Hydrogen sulfide + 4 Fe2+ + 2 L-Methionine + 2 5'-Deoxyadenosine + 2 Oxidized [2Fe-2S] ferredoxin (R12423, EC 2.8.1.8). Catalysed by lipoyl synthase: Sfri_0692.
3) From the substrate of step 1: Octanoyl-[acp] => [Glycine cleavage system H]-N6-octanoyl-L-lysine. Octanoyl-[acp] + Glycine cleavage system H <=> [Glycine cleavage system H]-N6-octanoyl-L-lysine + Acyl-carrier protein (R12428, EC 2.3.1.181). Catalysed by lipoyl(octanoyl) transferase: Sfri_0693.
4) [Glycine cleavage system H]-N6-octanoyl-L-lysine => Dihydrolipoylprotein. [Glycine cleavage system H]-N6-octanoyl-L-lysine + [Fe-S] cluster scaffold protein carrying a [4Fe-4S]2+ cluster + 2 S-Adenosyl-L-methionine + 2 Reduced [2Fe-2S] ferredoxin + 8 H+ <=> Dihydrolipoylprotein + [Fe-S] cluster scaffold protein + 2 Hydrogen sulfide + 4 Fe2+ + 2 L-Methionine + 2 5'-Deoxyadenosine + 2 Oxidized [2Fe-2S] ferredoxin (R12424, EC 2.8.1.8). Catalysed by lipoyl synthase: Sfri_0692.

## Reaction sequence 17
1) L-Glutamate => gamma-L-Glutamyl-L-cysteine. ATP + L-Glutamate + L-Cysteine <=> ADP + Orthophosphate + gamma-L-Glutamyl-L-cysteine (R00894, EC 6.3.2.2). Catalysed by glutamate---cysteine ligase: Sfri_1072, Sfri_3430.
2) gamma-L-Glutamyl-L-cysteine => Glutathione. ATP + gamma-L-Glutamyl-L-cysteine + Glycine <=> ADP + Orthophosphate + Glutathione (R00497, EC 6.3.2.3). Catalysed by glutathione synthase: Sfri_0542, Sfri_2513.

## Reaction sequence 18 (genes listed for only part of it)
1) Malonyl-[acyl-carrier protein] => Malonyl-[acp] methyl ester. S-Adenosyl-L-methionine + Malonyl-[acyl-carrier protein] <=> S-Adenosyl-L-homocysteine + Malonyl-[acp] methyl ester (R09543, EC 2.1.1.197). Catalysed by malonyl-CoA O-methyltransferase: Sfri_1477.
2) Malonyl-[acp] methyl ester => 3-Ketoglutaryl-[acp] methyl ester. Malonyl-[acp] methyl ester + Malonyl-[acyl-carrier protein] <=> 3-Ketoglutaryl-[acp] methyl ester + CO2 + Acyl-carrier protein (R10115, EC 2.3.1.179, 2.3.1.41). Catalysed by 3-oxoacyl-[acyl-carrier-protein] synthase I: Sfri_0340, Sfri_1391; 3-oxoacyl-[acyl-carrier-protein] synthase II: Sfri_0337, Sfri_1501.
3) 3-Ketoglutaryl-[acp] methyl ester => 3-Hydroxyglutaryl-[acp] methyl ester. 3-Ketoglutaryl-[acp] methyl ester + NADPH + H+ <=> 3-Hydroxyglutaryl-[acp] methyl ester + NADP+ (R10116, EC 1.1.1.100). Catalysed by 3-oxoacyl-[acyl-carrier protein] reductase: Sfri_0338, Sfri_1344, Sfri_1499.
4) 3-Hydroxyglutaryl-[acp] methyl ester => Enoylglutaryl-[acp] methyl ester. 3-Hydroxyglutaryl-[acp] methyl ester <=> Enoylglutaryl-[acp] methyl ester + H2O (R10117, EC 4.2.1.59). Catalysed by 3-hydroxyacyl-[acyl-carrier-protein] dehydratase: Sfri_1281.
5) Enoylglutaryl-[acp] methyl ester => Glutaryl-[acp] methyl ester. Reaction R10118. No gene is listed for this step.
6) Glutaryl-[acp] methyl ester => 3-Ketopimeloyl-[acp] methyl ester. Glutaryl-[acp] methyl ester + Malonyl-[acyl-carrier protein] <=> 3-Ketopimeloyl-[acp] methyl ester + CO2 + Acyl-carrier protein (R10119, EC 2.3.1.179, 2.3.1.41). Catalysed by 3-oxoacyl-[acyl-carrier-protein] synthase I: Sfri_0340, Sfri_1391; 3-oxoacyl-[acyl-carrier-protein] synthase II: Sfri_0337, Sfri_1501.
7) 3-Ketopimeloyl-[acp] methyl ester => 3-Hydroxypimeloyl-[acp] methyl ester. 3-Ketopimeloyl-[acp] methyl ester + NADPH + H+ <=> 3-Hydroxypimeloyl-[acp] methyl ester + NADP+ (R10120, EC 1.1.1.100). Catalysed by 3-oxoacyl-[acyl-carrier protein] reductase: Sfri_0338, Sfri_1344, Sfri_1499.
8) 3-Hydroxypimeloyl-[acp] methyl ester => Enoylpimeloyl-[acp] methyl ester. 3-Hydroxypimeloyl-[acp] methyl ester <=> Enoylpimeloyl-[acp] methyl ester + H2O (R10121, EC 4.2.1.59). Catalysed by 3-hydroxyacyl-[acyl-carrier-protein] dehydratase: Sfri_1281.
9) Enoylpimeloyl-[acp] methyl ester => Pimeloyl-[acyl-carrier protein] methyl ester. Reaction R10122. No gene is listed for this step.
10) Pimeloyl-[acyl-carrier protein] methyl ester => Pimeloyl-[acyl-carrier protein]. Pimeloyl-[acyl-carrier protein] methyl ester + H2O <=> Pimeloyl-[acyl-carrier protein] + Methanol (R09725, EC 3.1.1.85). Catalysed by pimeloyl-[acyl-carrier protein] methyl ester esterase: Sfri_0242.

## Reaction sequence 19 (genes listed for only part of it)
1) L-Glutamyl-tRNA(Glu) => (S)-4-Amino-5-oxopentanoate. Reaction R04109 (Sfri_0722), as in step 2 of reaction sequence 1.
2) (S)-4-Amino-5-oxopentanoate => 5-Aminolevulinate. Reaction R02272 (Sfri_2980), as in step 3 of reaction sequence 1.
3) 5-Aminolevulinate => Porphobilinogen. Reaction R00036 (Sfri_0466), as in step 4 of reaction sequence 1.
4) Porphobilinogen => Hydroxymethylbilane. Reaction R00084 (Sfri_0440), as in step 5 of reaction sequence 1.
5) Hydroxymethylbilane => Uroporphyrinogen III. Reaction R03165 (Sfri_0439), as in step 6 of reaction sequence 1.
6) Uroporphyrinogen III => Precorrin 2. 2 S-Adenosyl-L-methionine + Uroporphyrinogen III <=> 2 S-Adenosyl-L-homocysteine + Precorrin 2 (R03194, EC 2.1.1.107). Catalysed by uroporphyrin-III C-methyltransferase: Sfri_1506, Sfri_3188; uroporphyrin-III C-methyltransferase: Sfri_0438.
7) Precorrin 2 => Sirohydrochlorin. Precorrin 2 + NAD+ <=> Sirohydrochlorin + NADH + H+ (R03947, EC 1.3.1.76). Catalysed by precorrin-2 dehydrogenase: Sfri_2695.
8) Sirohydrochlorin => Siroheme. Reaction R02864. No gene is listed for this step.

## Reaction sequence 20
1) L-Glutamine => Carbamoyl phosphate. 2 ATP + L-Glutamine + HCO3- + H2O <=> 2 ADP + Orthophosphate + L-Glutamate + Carbamoyl phosphate (R00575, EC 6.3.5.5). Catalysed by carbamoyl-phosphate synthase large subunit: Sfri_0976; carbamoyl-phosphate synthase small subunit: Sfri_0975.
2) Carbamoyl phosphate => N-Carbamoyl-L-aspartate. Carbamoyl phosphate + L-Aspartate <=> Orthophosphate + N-Carbamoyl-L-aspartate (R01397, EC 2.1.3.2). Catalysed by aspartate carbamoyltransferase catalytic subunit: Sfri_2979.
3) N-Carbamoyl-L-aspartate => (S)-Dihydroorotate. (S)-Dihydroorotate + H2O <=> N-Carbamoyl-L-aspartate (R01993, EC 3.5.2.3). Catalysed by dihydroorotase: Sfri_0589.
4) (S)-Dihydroorotate => Orotate. (S)-Dihydroorotate + Quinone <=> Orotate + Hydroquinone (R01868, EC 1.3.5.2). Catalysed by dihydroorotate dehydrogenase: Sfri_2220.
5) Orotate + 5-Phospho-alpha-D-ribose 1-diphosphate => Orotidine 5'-phosphate. Orotidine 5'-phosphate + Diphosphate <=> Orotate + 5-Phospho-alpha-D-ribose 1-diphosphate (R01870, EC 2.4.2.10). Catalysed by orotate phosphoribosyltransferase: Sfri_3835.
6) Orotidine 5'-phosphate => UMP. Orotidine 5'-phosphate <=> UMP + CO2 (R00965, EC 4.1.1.23). Catalysed by orotidine-5'-phosphate decarboxylase: Sfri_2119.

## Reaction sequence 21 (genes listed for only part of it)
1) L-Valine <=> 3-Methyl-2-oxobutanoic acid. L-Valine + 2-Oxoglutarate <=> 3-Methyl-2-oxobutanoic acid + L-Glutamate (R01214, EC 2.6.1.42). Catalysed by branched-chain amino acid aminotransferase: Sfri_0414.
2) 3-Methyl-2-oxobutanoic acid => 2-Dehydropantoate. 5,10-Methylenetetrahydrofolate + 3-Methyl-2-oxobutanoic acid + H2O <=> Tetrahydrofolate + 2-Dehydropantoate (R01226, EC 2.1.2.11). Catalysed by 3-methyl-2-oxobutanoate hydroxymethyltransferase: Sfri_3280.
3) 2-Dehydropantoate => (R)-Pantoate. (R)-Pantoate + NADP+ <=> 2-Dehydropantoate + NADPH + H+ (R02472, EC 1.1.1.169). Catalysed by 2-dehydropantoate 2-reductase: Sfri_0730, Sfri_0800.
4) New starting compound: L-Aspartate => beta-Alanine. Reaction R00489. No gene is listed for this step.
5) (R)-Pantoate + beta-Alanine => Pantothenate. ATP + (R)-Pantoate + beta-Alanine <=> AMP + Diphosphate + Pantothenate (R02473, EC 6.3.2.1). Catalysed by pantoate--beta-alanine ligase: Sfri_3281.

## Reaction sequence 22 (genes listed for only part of it)
1) Tetrahydrofolate => 5,10-Methylenetetrahydrofolate. 5,10-Methylenetetrahydrofolate + Glycine + H2O <=> Tetrahydrofolate + L-Serine (R00945, EC 2.1.2.1). Catalysed by glycine hydroxymethyltransferase: Sfri_1033.
2) 5,10-Methylenetetrahydrofolate <=> 5,10-Methenyltetrahydrofolate. 5,10-Methylenetetrahydrofolate + NADP+ <=> 5,10-Methenyltetrahydrofolate + NADPH (R01220, EC 1.5.1.5). Catalysed by methylenetetrahydrofolate dehydrogenase (NADP+) / methenyltetrahydrofolate cyclohydrolase: Sfri_2598.
3) 5,10-Methenyltetrahydrofolate <=> 10-Formyltetrahydrofolate. 5,10-Methenyltetrahydrofolate + H2O <=> 10-Formyltetrahydrofolate + H+ (R01655, EC 3.5.4.9). Catalysed by methylenetetrahydrofolate dehydrogenase (NADP+) / methenyltetrahydrofolate cyclohydrolase: Sfri_2598.
4) 10-Formyltetrahydrofolate => Tetrahydrofolate. Reaction R00943. No gene is listed for this step.

## Further reactions
Coproporphyrin III => Fe-coproporphyrin III. Fe-coproporphyrin III + 2 H+ <=> Coproporphyrin III + Fe2+ (R11329, EC 4.99.1.9). Catalysed by protoporphyrin/coproporphyrin ferrochelatase: Sfri_2852.
D-Glucose 1-phosphate => UDP-glucose. UTP + D-Glucose 1-phosphate <=> Diphosphate + UDP-glucose (R00289, EC 2.7.7.9). Catalysed by UTP--glucose-1-phosphate uridylyltransferase: Sfri_1389, Sfri_2823.
UDP-glucose => UDP-glucuronate. UDP-glucose + H2O + 2 NAD+ <=> UDP-glucuronate + 2 NADH + 2 H+ (R00286, EC 1.1.1.22). Catalysed by UDPglucose 6-dehydrogenase: Sfri_1373.
Thiamin monophosphate => Thiamine. Thiamin monophosphate + H2O <=> Thiamine + Orthophosphate (R02135, EC 3.1.3.1). Catalysed by alkaline phosphatase: Sfri_0541, Sfri_2542, Sfri_2543.
8-Amino-7-(carboxyamino)nonanoate => Dethiobiotin. 8-Amino-7-(carboxyamino)nonanoate + ATP <=> Dethiobiotin + ADP + Orthophosphate (R12934, EC 6.3.3.3). Catalysed by dethiobiotin synthetase: Sfri_1478.
Chorismate => 4-Amino-4-deoxychorismate. Chorismate + L-Glutamine <=> 4-Amino-4-deoxychorismate + L-Glutamate (R01716, EC 2.6.1.85). Catalysed by para-aminobenzoate synthetase component II: Sfri_3302; para-aminobenzoate synthetase component I: Sfri_2157.
4-Amino-4-deoxychorismate => 4-Aminobenzoate. 4-Amino-4-deoxychorismate <=> 4-Aminobenzoate + Pyruvate (R05553, EC 4.1.3.38). Catalysed by 4-amino-4-deoxychorismate lyase: Sfri_2242.
Heme => Heme O. Heme + H2O + trans,trans-Farnesyl diphosphate <=> Heme O + Diphosphate (R07411, EC 2.5.1.141). Catalysed by heme o synthase: Sfri_0220, Sfri_0250.
Heme O => Heme A. Heme O + H2O + 2 Acceptor <=> Heme A + 2 Reduced acceptor (R07412, EC 1.17.99.9). Catalysed by heme a synthase: Sfri_0251.
GTP => 7,8-Dihydroneopterin 3'-triphosphate. GTP + H2O <=> 7,8-Dihydroneopterin 3'-triphosphate + Formate (R00424, EC 3.5.4.16). Catalysed by GTP cyclohydrolase IA: Sfri_3162, Sfri_3834.
4-Methyl-5-(2-phosphooxyethyl)thiazole + 4-Amino-5-hydroxymethyl-2-methylpyrimidine diphosphate => Thiamin monophosphate. 4-Amino-5-hydroxymethyl-2-methylpyrimidine diphosphate + 4-Methyl-5-(2-phosphooxyethyl)thiazole <=> Diphosphate + Thiamin monophosphate (R03223, EC 2.5.1.3). Catalysed by hydroxymethylpyrimidine kinase / phosphomethylpyrimidine kinase / thiamine-phosphate diphosphorylase: Sfri_2200.
NAD+ => NADP+. ATP + NAD+ <=> ADP + NADP+ (R00104, EC 2.7.1.23). Catalysed by NAD+ kinase: Sfri_2792.
Dihydrofolate <=> Folate. Dihydrofolate + NAD+ <=> Folate + NADH + H+ (R02235, EC 1.5.1.3). Catalysed by dihydrofolate reductase: Sfri_3084.
Folate => Tetrahydrofolate. Tetrahydrofolate + 2 NAD+ <=> Folate + 2 NADH + 2 H+ (R00937, EC 1.5.1.3). Catalysed by dihydrofolate reductase: Sfri_3084.
Tetrahydrofolate <=> THF-L-glutamate. ATP + Tetrahydrofolate + L-Glutamate <=> ADP + Orthophosphate + THF-L-glutamate (R00942, EC 6.3.2.17). Catalysed by dihydrofolate synthase / folylpolyglutamate synthase: Sfri_1396.
Folate => Tetrahydrofolate. Tetrahydrofolate + 2 NADP+ <=> Folate + 2 NADPH + 2 H+ (R00940, EC 1.5.1.3). Catalysed by dihydrofolate reductase: Sfri_3084.
Dihydrofolate <=> Folate. Dihydrofolate + NADP+ <=> Folate + NADPH + H+ (R02236, EC 1.5.1.3). Catalysed by dihydrofolate reductase: Sfri_3084.
UDP-glucuronate <=> UDP-D-galacturonate (R01385, EC 5.1.3.6). Catalysed by UDP-glucuronate 4-epimerase: Sfri_1374.
4-Amino-5-hydroxymethyl-2-methylpyrimidine => 4-Amino-2-methyl-5-(phosphooxymethyl)pyrimidine. ATP + 4-Amino-5-hydroxymethyl-2-methylpyrimidine <=> ADP + 4-Amino-2-methyl-5-(phosphooxymethyl)pyrimidine (R03471, EC 2.7.1.49). Catalysed by hydroxymethylpyrimidine kinase / phosphomethylpyrimidine kinase / thiamine-phosphate diphosphorylase: Sfri_2200.
Enzyme N6-(dihydrolipoyl)lysine <=> Enzyme N6-(lipoyl)lysine. Enzyme N6-(dihydrolipoyl)lysine + NAD+ <=> Enzyme N6-(lipoyl)lysine + NADH + H+ (R07618, EC 1.8.1.4). Catalysed by dihydrolipoyl dehydrogenase: Sfri_3775.
L-Methionine => S-Adenosyl-L-methionine. Orthophosphate + Diphosphate + S-Adenosyl-L-methionine <=> ATP + L-Methionine + H2O (R00177, EC 2.5.1.6). Catalysed by S-adenosylmethionine synthetase: Sfri_0646.
Cob(I)alamin => Cobamide coenzyme. ATP + Cob(I)alamin <=> Triphosphate + Cobamide coenzyme (R01492, EC 2.5.1.17). Catalysed by cob(I)alamin adenosyltransferase: Sfri_0880.
3-(4-Hydroxyphenyl)pyruvate => Homogentisate. 3-(4-Hydroxyphenyl)pyruvate + Oxygen <=> Homogentisate + CO2 (R02521, EC 1.13.11.27). Catalysed by 4-hydroxyphenylpyruvate dioxygenase: Sfri_2327.
L-Cysteine => [Enzyme]-S-sulfanylcysteine. [Enzyme]-cysteine + L-Cysteine <=> [Enzyme]-S-sulfanylcysteine + L-Alanine (R07460, EC 2.8.1.7). Catalysed by cysteine desulfurase: Sfri_2092, Sfri_2424.
7,8-Dihydrobiopterin => Tetrahydrobiopterin. Tetrahydrobiopterin + NADP+ <=> 7,8-Dihydrobiopterin + NADPH + H+ (R11765, EC 1.5.1.3). Catalysed by dihydrofolate reductase: Sfri_3084.
THF-polyglutamate <=> THF-polyglutamate. ATP + THF-polyglutamate(n) + L-Glutamate <=> ADP + Orthophosphate + THF-polyglutamate(n+1) (R04241, EC 6.3.2.17). Catalysed by dihydrofolate synthase / folylpolyglutamate synthase: Sfri_1396.

## Other genes on the map
Sfri_1015: conserved hypothetical protein [K24843]

Name of this pathway: Biosynthesis of cofactors - Shewanella frigidimarina
KEGG pathway sfr01240

## Modules complete in this genome
Riboflavin biosynthesis, plants and bacteria, GTP => riboflavin/FMN/FAD (M00125)
Tetrahydrofolate biosynthesis, GTP => THF (M00126)
Thiamine biosynthesis, prokaryotes, AIR (+ DXP/tyrosine) => TMP/TPP (M00127)
Adenine ribonucleotide biosynthesis, IMP => ADP,ATP (M00049)
Pyrimidine ribonucleotide biosynthesis, UMP => UDP/UTP,CDP/CTP (M00052)
NAD biosynthesis, aspartate => quinolinate => NAD (M00115)
Menaquinone biosynthesis, chorismate (+ polyprenyl-PP) => menaquinol (M00116)
Ubiquinone biosynthesis, prokaryotes, chorismate (+ polyprenyl-PP) => ubiquinol (M00117)
Glutathione biosynthesis, glutamate => glutathione (M00118)
Coenzyme A biosynthesis, pantothenate => CoA (M00120)
Heme biosynthesis, plants and bacteria, glutamate => heme (M00121)
Cobalamin biosynthesis, cobyrinate a,c-diamide => cobalamin (M00122)
Biotin biosynthesis, pimeloyl-ACP/CoA => biotin (M00123)
Pyridoxal phosphate biosynthesis, erythrose-4P => pyridoxal-P (M00124)
Lipoic acid biosynthesis, plants and bacteria, octanoyl-ACP => dihydrolipoyl-E2/H (M00881)
Molybdenum cofactor biosynthesis, GTP => molybdenum cofactor (M00880)
Ubiquinone biosynthesis, O2-independent, prokaryotes, chorismate (+ polyprenyl-PP) => ubiquinol (M00989)
